L-arginine biosynthesis III (via N-acetyl-L-citrulline) in an organism or community that the file does not name
Subsystem of TRUNC_050 (petemeng/metagenomics-best-practices), a genome-scale metabolic model of an organism or community that the file does not name. It holds 6 reactions and 7 genes.

1. hydrogen-carbonate:L-glutamine amido-ligase (ADP-forming, carbamate-phosphorylating), EC 6.3.5.5
   H2O + 2 ATP + L-Glutamine + H2CO3 → 2 H+ + 2 ADP + Phosphate + Carbamoylphosphate + L-Glutamate  (cytosol)
   Genes: TRUNC_050__k141_45374_31 and TRUNC_050__k141_45374_32
   KEGG R00575; MetaNetX MNXR96485

2. Acetyl-CoA:L-glutamate N-acetyltransferase, EC 2.3.1.1
   Acetyl-CoA + L-Glutamate → H+ + CoA + N-Acetyl-L-glutamate  (cytosol)
   Genes: TRUNC_050__k141_49171_13
   KEGG R00259; MetaNetX MNXR95259

3. N2-Acetyl-L-ornithine:2-oxoglutarate aminotransferase, EC 2.6.1.11
   2-Oxoglutarate + N-Acetylornithine ⇌ L-Glutamate + 2-Acetamido-5-oxopentanoate  (cytosol)
   Genes: TRUNC_050__k141_26498_12 or TRUNC_050__k141_50134_84
   KEGG R02283; MetaNetX MNXR95388

4. N-acetyl-L-glutamate-5-semialdehyde:NADP+ 5-oxidoreductase (phosphrylating), EC 1.2.1.38
   Phosphate + NADP + 2-Acetamido-5-oxopentanoate ⇌ H+ + NADPH + n-acetylglutamyl-phosphate  (cytosol)
   Genes: TRUNC_050__k141_50134_40
   KEGG R03443; MetaNetX MNXR95530

5. L-Citrulline:L-aspartate ligase (AMP-forming), EC 6.3.4.5
   ATP + L-Aspartate + Citrulline → 2 H+ + AMP + PPi + L-Argininosuccinate  (cytosol)
   Genes: TRUNC_050__k141_50134_86
   MetaNetX MNXR95949

6. rxn07456, EC 6.3.5.5
   NH3 + 2 ATP + H2CO3 → 2 H+ + 2 ADP + Phosphate + Carbamoylphosphate  (cytosol)
   Genes: TRUNC_050__k141_45374_31 and TRUNC_050__k141_45374_32
   KEGG R07641; MetaNetX MNXR96486

Genes: TRUNC_050__k141_49171_13, TRUNC_050__k141_45374_31, TRUNC_050__k141_45374_32, TRUNC_050__k141_50134_86, TRUNC_050__k141_26498_12, TRUNC_050__k141_50134_84, TRUNC_050__k141_50134_40